One subsystem of BL7 (wtscott31/megasphaera-mjr8396c-gem), a genome-scale metabolic model of an organism or community that the file does not name: 5 reactions and 2 genes.

- 2 S-Adenosyl-L-methionine + UroporphyrinogenIII ⇌ H+ + 2 S-Adenosyl-homocysteine + Precorrin 2 in the cytosol. S-Adenosyl-L-methionine:uroporphyrin-III C-methyltransferase (EC 2.1.1.107), encoded by APHX01000021_1_11.
- S-Adenosyl-L-methionine + Cobalt-precorrin 3 ⇌ S-Adenosyl-homocysteine + Cobalt-precorrin 4 in the cytosol. precorrin-3B C17-methyltransferase (EC 2.1.1.272), no gene assigned.
- S-Adenosyl-L-methionine + UroporphyrinogenIII ⇌ H+ + S-Adenosyl-homocysteine + Precorrin 1 in the cytosol. S-adenosyl-L-methionine:uroporphyrinogen-III C-methyltransferase (EC 2.1.1.107), encoded by APHX01000021_1_11.
- S-Adenosyl-L-methionine + Precorrin 1 ⇌ S-Adenosyl-homocysteine + Precorrin 2 in the cytosol. S-adenosyl-L-methionine:precorrin-1 C-methyltransferase (EC 2.1.1.107), encoded by APHX01000021_1_11.
- 2 H2O + 2 ATP + 2 L-Glutamine + Hydrogenobyrinate → 2 Phosphate + 2 H+ + 2 ADP + 2 L-Glutamate + Hydrogenobyrinate diamide in the cytosol. rxn06887 (EC 6.3.5.9), encoded by APHX01000018_1_51.

Subsystem: cob(II)yrinate a,c-diamide biosynthesis II (late cobalt incorporation)